One subsystem of 1950477.0 (lanl/friendlyNets), a genome-scale metabolic model of Bacteroidales bacterium UBA3289: 7 reactions and 9 genes.
The model file names no subsystems; reactions are grouped by the subsystem or pathway that their identifiers have in BiGG, VMH, KEGG or MetaCyc, so a group may be only a fragment of its pathway.

1. phosphate:oxaloacetate carboxy-lyase (adding phosphate;phosphoenolpyruvate-forming), EC 4.1.1.31
   Phosphate + Oxaloacetate + H+ <-> H2O + CO2 + Phosphoenolpyruvate  (cytosol)
   Genes: MDA3823635.1

2. (R)-Lactate:NAD+ oxidoreductase, EC 1.1.1.28
   D-Lactate + NAD <-> NADH + Pyruvate + H+  (cytosol)
   Genes: MDA3821130.1

3. (S)-Lactate:ferricytochrome-c 2-oxidoreductase, EC 1.1.2.3
   2 Cytochrome c3+ + L-Lactate <-> 2 Cytochrome c2+ + Pyruvate + 2 H+  (cytosol)
   Genes: MDA3822719.1

4. ATP:pyruvate,phosphate phosphotransferase, EC 2.7.9.1
   ATP + Phosphate + Pyruvate -> PPi + AMP + Phosphoenolpyruvate + 2 H+  (cytosol)
   Genes: MDA3822862.1 or MDA3823841.1

5. (S)-lactaldehyde:NAD+ oxidoreductase, EC 1.2.1.-, 1.2.1.21, 1.2.1.22
   L-Lactaldehyde + H2O + NAD <-> NADH + 2 H+ + L-Lactate  (cytosol)
   Genes: MDA3821123.1

6. (S)-Malate:NADP+ oxidoreductase(oxaloacetate-decarboxylating), EC 1.1.1.40
   NADP + L-Malate -> NADPH + CO2 + Pyruvate  (cytosol)
   Genes: MDA3822297.1

7. Acetyl-CoA:formate C-acetyltransferase, EC 2.3.1.54
   Acetyl-CoA + Formate -> CoA + Pyruvate  (cytosol)
   Genes: MDA3822853.1 or MDA3822154.1

Genes: MDA3823635.1, MDA3821130.1, MDA3822719.1, MDA3821123.1, MDA3822862.1, MDA3823841.1, MDA3822297.1, MDA3822853.1, MDA3822154.1

Subsystem: Pyruvate metabolism